Ubiquinone and other pterpenoids biosynthesis in an organism or community that the file does not name
Subsystem of ModelinRefCondition_2mecdp (SystemsBioinformatics/cbmpy), a genome-scale metabolic model of an organism or community that the file does not name. It holds 7 reactions.
The model file names no subsystems; reactions are grouped by the subsystem or pathway that their identifiers have in BiGG, VMH, KEGG or MetaCyc, so a group may be only a fragment of its pathway.

reaction | equation | compartment | EC | gene rule | PMID
DHNAPHT: 1,4-dihydroxy-2-naphthoate phytyltransferase | 2 Oxidized ferredoxin + Phytyl diphosphate + 1,4-Dihydroxy-2-naphthoate -> H+ + CO2 + Diphosphate + 2 Reduced ferredoxin + Demethylphylloquinone | cytosol | - | - | -
HGPHT: homogenitisate phytyltransferase | H+ + Homogentisate + Phytyl diphosphate -> CO2 + Diphosphate + 2-Methyl-6-phytylquinol | cytosol | 2.5.1.115 | - | -
TOCOPHS2: tocopherol cyclase (d) | 2-Methyl-6-phytylquinol -> delta-Tocopherol | cytosol | 5.5.1.24 | - | -
TOCOPHOM2: tocopherol O-methyltransferase(2) | S-Adenosyl-L-methionine + delta-Tocopherol <-> H+ + S-Adenosyl-L-homocysteine + beta-Tocopherol | cytosol | 2.1.1.95 | - | -
MPBQ: 2-methyl-6-phytylbenzoquinone methyltransferase | S-Adenosyl-L-methionine + 2-Methyl-6-phytylquinol <-> H+ + S-Adenosyl-L-homocysteine + 2,3-Dimethyl-5-phytylquinol | cytosol | 2.1.1.295 | - | -
TOCOPHS1: tocopherol cyclase (g) | 2,3-Dimethyl-5-phytylquinol <-> gamma-Tocopherol | cytosol | 5.5.1.24 | - | -
TOCOPHOM1: tocopherol O-methyltransferase | S-Adenosyl-L-methionine + gamma-Tocopherol <-> H+ + S-Adenosyl-L-homocysteine + alpha-Tocopherol | cytosol | 2.1.1.95 | - | -